NP_bin_27_pep (JianfengLiu1/Biohydrogen_GEMs_iMeta): Transport, extracellular
Organism: an organism or community that the file does not name
28 reactions and 5 genes.
The model file names no subsystems; reactions are grouped by the subsystem or pathway that their identifiers have in BiGG, VMH, KEGG or MetaCyc, so a group may be only a fragment of its pathway.

1. Acetaldehyde reversible transport (ACALDt)
   Acetaldehyde [extracellular space] ⇌ Acetaldehyde [cytosol]
   Genes: none (spontaneous)

2. L arganine reversible transport via proton symport (ARGt2r)
   L-Arginine [extracellular space] + H+ [extracellular space] → L-Arginine [cytosol] + H+ [cytosol]
   Genes: NP_bin_27_GM000223

3. Benzoate transport (diffusion) (BZt)
   Benzoate [extracellular space] ⇌ Benzoate [cytosol]
   Genes: none (spontaneous)

4. CO2 transporter via diffusion (CO2t)
   CO2 [extracellular space] ⇌ CO2 [cytosol]
   Genes: none (spontaneous)

5. Deoxycytidine transport in via proton symport (DCYTt2)
   Deoxycytidine [extracellular space] + H+ [extracellular space] → Deoxycytidine [cytosol] + H+ [cytosol]

6. Ethanol reversible transport via proton symport (ETOHt2r)
   Ethanol [extracellular space] + H+ [extracellular space] → Ethanol [cytosol] + H+ [cytosol]

7. Iron  II  transport (FE2t)
   Fe2+ [extracellular space] → Fe2+ [cytosol]
   Genes: NP_bin_27_GM001650

8. Glyceraldehyde facilitated diffusion (GLYALDt)
   D-Glyceraldehyde [extracellular space] ⇌ D-Glyceraldehyde [cytosol]
   Genes: NP_bin_27_GM001033

9. Glycerol transport via channel (GLYCt)
   Glycerol [cytosol] ⇌ Glycerol [extracellular space]
   Genes: NP_bin_27_GM001033

10. H2O transport via diffusion (H2Ot)
   H2O [extracellular space] ⇌ H2O [cytosol]
   Genes: none (spontaneous)

11. Nmntp (NMNTP)
   H+ [extracellular space] + NMN [extracellular space] → H+ [cytosol] + NMN [cytosol]

12. Orotic acid transport inout via proton symporter (OROATP)
   H+ [extracellular space] + Orotate [extracellular space] → H+ [cytosol] + Orotate [cytosol]

13. Phosphate reversible transport via symport (PIt2r)
   H+ [extracellular space] + Phosphate [extracellular space] → H+ [cytosol] + Phosphate [cytosol]
   Genes: NP_bin_27_GM000701

14. L proline reversible transport via proton symport (PROt2r)
   H+ [extracellular space] + L-Proline [extracellular space] → H+ [cytosol] + L-Proline [cytosol]
   Genes: NP_bin_27_GM000796

15. Na+/Proline-L symporter (PROt4)
   Sodium [extracellular space] + L-Proline [extracellular space] → Sodium [cytosol] + L-Proline [cytosol]
   Genes: NP_bin_27_GM000796

16. Putrescine/ornithine antiporter (PTRCORNt7)
   Ornithine [cytosol] + Putrescine [extracellular space] ⇌ Ornithine [extracellular space] + Putrescine [cytosol]

17. Urea transport via facilitate diffusion (UREAt)
   Urea [extracellular space] ⇌ Urea [cytosol]
   Genes: NP_bin_27_GM001033

18. Uridine transport in via proton symport (URIt2)
   H+ [extracellular space] + Uridine [extracellular space] → H+ [cytosol] + Uridine [cytosol]

Boundary reactions, cytosol, both ways: Carbon monoxide; 4-Aminobutanal.

Boundary reactions, extracellular space, both ways: D-Glucosamine 6-phosphate; Glycolaldehyde; Octadecenoate (n-C18:1); Protoheme; Thymine; Uracil.

Boundary reactions, extracellular space, leaves the system: Oxidized glutathione.

Boundary reactions, extracellular space, enters the system: Reduced glutathione.

Genes: NP_bin_27_GM000223, NP_bin_27_GM001650, NP_bin_27_GM001033, NP_bin_27_GM000701, NP_bin_27_GM000796